Acaryochloris marina MBIC11017 (bernardnguyen/RetSynth): Pyrimidine metabolism
Organism: Acaryochloris marina MBIC11017
38 reactions and 40 genes.
The model file names no subsystems; reactions are grouped by the subsystem or pathway that their identifiers have in BiGG, VMH, KEGG or MetaCyc, so a group may be only a fragment of its pathway.

reaction | equation | compartment | EC | gene rule | PMID
ATP:CMP phosphotransferase | ATP + CMP + H+ ⇌ ADP + CDP | cytosol | 2.7.4.14, 2.7.4.25 | 329726_._14_._peg_._2401 | -
2'-Deoxycytidine diphosphate:oxidized-thioredoxin 2'-oxidoreductase | CDP + trdrd → H2O + dCDP + trdox | cytosol | 1.17.4.1 | 329726_._14_._peg_._7354 or 329726_._14_._peg_._7353 | -
ATP:dCDP phosphotransferase | ATP + dCDP ⇌ ADP + dCTP | cytosol | 2.7.4.6 | 329726_._14_._peg_._3466 | -
dCTP aminohydrolase | H2O + H+ + dCTP → NH3 + dUTP | cytosol | 3.5.4.13 | 329726_._14_._peg_._2630 | -
ATP:dUDP phosphotransferase | ATP + dUDP ⇌ ADP + dUTP | cytosol | 2.7.4.6 | 329726_._14_._peg_._3466 | -
dUTP nucleotidohydrolase | H2O + dUTP → PPi + 2 H+ + dUMP | cytosol | 3.6.1.19, 3.6.1.23 | 329726_._14_._peg_._4848 or 329726_._14_._peg_._940 | -
ATP:dUMP phosphotransferase | ATP + H+ + dUMP ⇌ ADP + dUDP | cytosol | 2.7.4.4, 2.7.4.9 | 329726_._14_._peg_._5116 or 329726_._14_._peg_._5108 | -
5,10-methylenetetrahydrofolate,NADPH:dUMP C-methyltransferase | 5-10-Methylenetetrahydrofolate + dUMP + FADH2 → FAD + H+ + Tetrahydrofolate + dTMP | cytosol | 2.1.1.148 | - | -
ATP:dTMP phosphotransferase | ATP + H+ + dTMP ⇌ ADP + dTDP | cytosol | 2.7.4.12, 2.7.4.13, 2.7.4.9 | 329726_._14_._peg_._5596 | -
ATP:dTDP phosphotransferase | ATP + dTDP ⇌ ADP + TTP | cytosol | 2.7.4.6 | 329726_._14_._peg_._3466 | -
ATP:dCMP phosphotransferase | ATP + H+ + dCMP ⇌ ADP + dCDP | cytosol | 2.7.4.14, 2.7.4.25 | 329726_._14_._peg_._2401 | -
NADPH:oxidized-thioredoxin oxidoreductase | NADPH + H+ + trdox ⇌ NADP + trdrd | cytosol | 1.6.4.5, 1.8.1.9 | 329726_._14_._peg_._2808 or 329726_._14_._peg_._3016 or 329726_._14_._peg_._3106 or 329726_._14_._peg_._383 or 329726_._14_._peg_._4553 or 329726_._14_._peg_._6373 or 329726_._14_._peg_._6378 or 329726_._14_._peg_._7378 | -
2'-Deoxyuridine 5'-diphosphate:oxidized-thioredoxin 2'-oxidoreductase | UDP + trdrd → H2O + dUDP + trdox | cytosol | 1.17.4.1 | 329726_._14_._peg_._7354 or 329726_._14_._peg_._7353 | -
ATP:CDP phosphotransferase | ATP + CDP ⇌ ADP + CTP | cytosol | 2.7.4.6 | 329726_._14_._peg_._3466 | -
UTP:ammonia ligase(ADP-forming) | ATP + NH3 + UTP ⇌ ADP + Phosphate + CTP + 2 H+ | cytosol | 6.3.4.2 | 329726_._14_._peg_._2682 or 329726_._14_._peg_._3910 | -
CTP aminohydrolase | H2O + CTP + H+ → NH3 + UTP | cytosol | 3.5.4.13 | 329726_._14_._peg_._2630 | -
UTP:L-glutamine amido-ligase (ADP-forming) | H2O + ATP + L-Glutamine + UTP → ADP + Phosphate + L-Glutamate + CTP + 2 H+ | cytosol | 6.3.4.2 | 329726_._14_._peg_._2682 or 329726_._14_._peg_._3910 | -
UTP:cytidine 5'-phosphotransferase | UTP + Cytidine ⇌ UDP + CMP + H+ | cytosol | 2.7.1.48 | 329726_._14_._peg_._6428 or 329726_._14_._peg_._6830 | -
ATP:UDP phosphotransferase | ATP + UDP ⇌ ADP + UTP | cytosol | 2.7.4.6 | 329726_._14_._peg_._3466 | -
Cytosine aminohydrolase | H2O + H+ + Cytosine → NH3 + Uracil | cytosol | 3.5.4.1 | 329726_._14_._peg_._833 | -
UMP:diphosphate phospho-alpha-D-ribosyltransferase | Uracil + PRPP → PPi + H+ + UMP | cytosol | 2.4.2.9 | 329726_._14_._peg_._1333 and 329726_._14_._peg_._4077 | -
GTP:uridine 5'-phosphotransferase | GTP + Uridine ⇌ GDP + H+ + UMP | cytosol | 2.7.1.48 | 329726_._14_._peg_._6428 or 329726_._14_._peg_._6830 | -
ATP:UMP phosphotransferase | ATP + H+ + UMP ⇌ ADP + UDP | cytosol | 2.7.4.14, 2.7.4.22, 2.7.4.4 | 329726_._14_._peg_._5116 or (329726_._14_._peg_._2204 or 329726_._14_._peg_._4369) or 329726_._14_._peg_._5108 | -
ATP:uridine 5'-phosphotransferase | ATP + Uridine ⇌ ADP + H+ + UMP | cytosol | 2.7.1.48 | 329726_._14_._peg_._6428 or 329726_._14_._peg_._6830 | -
ITP:uridine 5'-phosphotransferase | ITP + Uridine ⇌ H+ + IDP + UMP | cytosol | 2.7.1.48 | 329726_._14_._peg_._6428 or 329726_._14_._peg_._6830 | -
ITP:cytidine 5'-phosphotransferase | ITP + Cytidine ⇌ CMP + H+ + IDP | cytosol | 2.7.1.48 | 329726_._14_._peg_._2401 | -
Uridine:phosphate alpha-D-ribosyltransferase | Phosphate + Uridine ⇌ Uracil + Ribose 1-phosphate | cytosol | 2.4.2.2, 2.4.2.3 | 329726_._14_._peg_._4649 or 329726_._14_._peg_._820 | -
Orotidine-5'-phosphate:diphosphate phospho-alpha-D-ribosyl-transferase | PRPP + Orotate → PPi + H+ + Orotidylic acid | cytosol | 2.4.2.10 | 329726_._14_._peg_._336 or 329726_._14_._peg_._2393 | -
orotidine-5'-phosphate carboxy-lyase (UMP-forming) | H+ + Orotidylic acid → CO2 + UMP | cytosol | 4.1.1.23 | 329726_._14_._peg_._4033 | -
(S)-Dihydroorotate amidohydrolase | H2O + S-Dihydroorotate ⇌ H+ + N-Carbamoyl-L-aspartate | cytosol | 3.5.2.3 | 329726_._14_._peg_._3322 or 329726_._14_._peg_._5240 or 329726_._14_._peg_._6410 | -
GTP:cytidine 5'-phosphotransferase | GTP + Cytidine ⇌ GDP + CMP + H+ | cytosol | 2.7.1.-, 2.7.1.48 | 329726_._14_._peg_._6428 or 329726_._14_._peg_._6830 | -
5-Methylcytosine aminohydrolase | H2O + H+ + 5-Methylcytosine → NH3 + Thymine | cytosol | 3.5.4.1 | 329726_._14_._peg_._833 | -
P1,P4-bis(5'-uridyl)-tetraphosphate uridylohydrolase | H2O + UppppU → UTP + H+ + UMP | cytosol | 3.6.1.17 | 329726_._14_._peg_._1140 | -
hydrogen-carbonate:L-glutamine amido-ligase (ADP-forming, carbamate-phosphorylating) | H2O + 2 ATP + L-Glutamine + H2CO3 → 2 ADP + Phosphate + L-Glutamate + 2 H+ + Carbamoylphosphate | cytosol | 6.3.5.5 | 329726_._14_._peg_._4820 and 329726_._14_._peg_._5030 | -
Carbamoyl-phosphate:L-aspartate carbamoyltransferase | L-Aspartate + Carbamoylphosphate → Phosphate + H+ + N-Carbamoyl-L-aspartate | cytosol | 2.1.3.2 | 329726_._14_._peg_._1698 | -
ATP:cytidine 5'-phosphotransferase | ATP + Cytidine ⇌ ADP + CMP + H+ | cytosol | 2.7.1.-, 2.7.1.213, 2.7.1.48 | 329726_._14_._peg_._6428 or 329726_._14_._peg_._6830 | -
Deoxycytidine aminohydrolase | H2O + H+ + Deoxycytidine → NH3 + Deoxyuridine | cytosol | 3.5.4.14, 3.5.4.5 | 329726_._14_._peg_._4500 | -
Cytidine aminohydrolase | H2O + H+ + Cytidine → NH3 + Uridine | cytosol | 3.5.4.5 | 329726_._14_._peg_._4500 | -

Genes: 329726_._14_._peg_._2401, 329726_._14_._peg_._3466, 329726_._14_._peg_._4033, 329726_._14_._peg_._833, 329726_._14_._peg_._336, 329726_._14_._peg_._2393, 329726_._14_._peg_._3322, 329726_._14_._peg_._5240, 329726_._14_._peg_._6410, 329726_._14_._peg_._6428, 329726_._14_._peg_._6830, 329726_._14_._peg_._1333, 329726_._14_._peg_._4077, 329726_._14_._peg_._2682, 329726_._14_._peg_._3910, 329726_._14_._peg_._1698, 329726_._14_._peg_._1140, 329726_._14_._peg_._2630, 329726_._14_._peg_._4820, 329726_._14_._peg_._5030, 329726_._14_._peg_._4649, 329726_._14_._peg_._820, 329726_._14_._peg_._5116, 329726_._14_._peg_._5108, 329726_._14_._peg_._4500, 329726_._14_._peg_._7354, 329726_._14_._peg_._7353, 329726_._14_._peg_._2204, 329726_._14_._peg_._4369, 329726_._14_._peg_._4848, 329726_._14_._peg_._940, 329726_._14_._peg_._5596, 329726_._14_._peg_._2808, 329726_._14_._peg_._3016, 329726_._14_._peg_._3106, 329726_._14_._peg_._383, 329726_._14_._peg_._4553, 329726_._14_._peg_._6373, 329726_._14_._peg_._6378, 329726_._14_._peg_._7378